GCA_014131695.1 (dienerlab/2026_strain_course): PEPTIDOGLYCANSYN-PWY2
Organism: an organism or community that the file does not name
14 reactions and 14 genes.

1. glutamate racemase, EC 5.1.1.3
   L-Glutamate ⇌ D-Glutamate  (cytosol)
   Genes: CP036346_1_1398 or CP036346_1_511 or CP036346_1_639

2. UDP-N-acetylmuramoyl-L-alanine:D-glutamate ligase(ADP-forming), EC 6.3.2.9
   ATP + D-Glutamate + UDP-N-acetylmuramoyl-L-alanine → Phosphate + H+ + ADP + UDP-N-acetylmuramoyl-L-alanyl-D-glutamate  (cytosol)
   Genes: CP036346_1_1982

3. UDP-N-acetylmuramoyl-L-alanyl-D-glutamate:(L)-meso-2,6-diaminoheptanedioate gamma-ligase (ADP-forming), EC 6.3.2.13
   ATP + meso-2,6-Diaminopimelate + UDP-N-acetylmuramoyl-L-alanyl-D-glutamate → Phosphate + H+ + ADP + UDP-N-acetylmuramoyl-L-alanyl-D-gamma-glutamyl-meso-2-6-diaminopimelate  (cytosol)
   Genes: CP036346_1_1903 or CP036346_1_800

4. UDP-N-acetylmuramoyl-L-alanyl-D-glutamyl-meso-2,6-diaminoheptanedioate:D-alanyl-D-alanine ligase(ADP-forming), EC 6.3.2.10
   ATP + Ala-Ala + UDP-N-acetylmuramoyl-L-alanyl-D-gamma-glutamyl-meso-2-6-diaminopimelate → Phosphate + H+ + ADP + UDP-N-acetylmuramoyl-L-alanyl-D-glutamyl-6-carboxy-L-lysyl-D-alanyl- D-alanine  (cytosol)
   Genes: CP036346_1_2792

5. UDP-N-acetylmuramoyl-L-alanyl-gamma-D-glutamyl-meso-2,6-diaminopimeloyl-D-alanyl-D-alanine:undecaprenyl-phosphate phospho-N-acetylmuramoyl-pentapeptide-transferase, EC 2.7.8.13
   UDP-N-acetylmuramoyl-L-alanyl-D-glutamyl-6-carboxy-L-lysyl-D-alanyl- D-alanine + Undecaprenylphosphate ⇌ UMP + Undecaprenyl-diphospho-N-acetylmuramoyl-L-alanyl-D-glutamyl-meso-2-6-diaminopimeloyl-D-alanyl-D-alanine  (cytosol)
   Genes: CP036346_1_1983

6. UDPMurAc(oyl-L-Ala-D-gamma-Glu-L-Lys-D-Ala-D-Ala):undecaprenyl-phosphate phospho-N-acetylmuramoyl-pentapeptide-transferase, EC 2.7.8.13
   UDPMurAc(oyl-L-Ala-D-gamma-Glu-L-Lys-D-Ala-D-Ala) + Undecaprenylphosphate ⇌ UMP + MurAc(oyl-L-Ala-D-gamma-Glu-L-Lys-D-Ala-D-Ala)-diphospho- undecaprenol  (cytosol)
   Genes: CP036346_1_1983

7. UDP-N-acetyl-D-glucosamine:N-acetyl-alpha-D-muramyl(oyl-L-Ala-gamma-D-Glu-L-Lys-D-Ala-D-Ala)-diphosphoundecaprenol 4-beta-N-acetylglucosaminlytransferase, EC 2.4.1.227
   UDP-N-acetylglucosamine + MurAc(oyl-L-Ala-D-gamma-Glu-L-Lys-D-Ala-D-Ala)-diphospho- undecaprenol ⇌ UDP + Undecaprenyl-diphospho-N-acetylmuramoyl-(N-acetylglucosamine)-L-alanyl-gamma-D-glutamyl-L-lysyl-D-alanyl-D-alanine  (cytosol)
   Genes: CP036346_1_1976

8. UDP-N-acetyl-D-glucosamine:undecaprenyl-diphospho-N-acetylmuramoyl-L-alanyl-gamma-D-glutamyl-meso-2,6-diaminopimeloyl-D-alanyl-D-alanine 4-beta-N-acetylglucosaminlytransferase, EC 2.4.1.227
   UDP-N-acetylglucosamine + Undecaprenyl-diphospho-N-acetylmuramoyl-L-alanyl-D-glutamyl-meso-2-6-diaminopimeloyl-D-alanyl-D-alanine ⇌ UDP + Undecaprenyl-diphospho-N-acetylmuramoyl--N-acetylglucosamine-L-ala-D-glu-meso-2-6-diaminopimeloyl-D-ala-D-ala  (cytosol)
   Genes: CP036346_1_1976

9. Phosphoenolpyruvate:UDP-N-acetyl-D-glucosamine 1-carboxyvinyl-transferase, EC 2.5.1.7
   Phosphoenolpyruvate + UDP-N-acetylglucosamine → Phosphate + UDP-N-acetylglucosamine enolpyruvate  (cytosol)
   Genes: CP036346_1_341

10. UDP-N-acetylmuramate:NADP+ oxidoreductase, EC 1.3.1.98
   H+ + NADH + UDP-N-acetylglucosamine enolpyruvate → NAD + UDP-MurNAc  (cytosol)
   Genes: CP036346_1_1975

11. UDP-N-acetylmuramate:L-alanine ligase (ADP-forming), EC 6.3.2.8
   ATP + L-Alanine + UDP-MurNAc → Phosphate + H+ + ADP + UDP-N-acetylmuramoyl-L-alanine  (cytosol)
   Genes: CP036346_1_1421

12. UDP-N-acetylmuramate:NADP+ oxidoreductase, EC 1.3.1.98
   H+ + NADPH + UDP-N-acetylglucosamine enolpyruvate → NADP + UDP-MurNAc  (cytosol)
   Genes: CP036346_1_1975

13. D-AlanineD-Alanine ligase (ADP-forming), EC 6.3.2.4
   ATP + 2 D-Alanine → Phosphate + H+ + ADP + Ala-Ala  (cytosol)
   Genes: CP036346_1_2791 or CP036346_1_577

14. UDP-N-acetylmuramoyl-L-alanyl-D-glutamyl-L-lysine:alanyl-D-alanine ligase (ADP-forming), EC 6.3.2.10
   ATP + Ala-Ala + UDP-N-acetylmuramoyl-L-alanyl-D-glutamyl-L-lysine → Phosphate + H+ + ADP + UDP-N-acetylmuramoyl-L-alanyl-D-glutamyl-L-lysyl-D-alanyl-D-alanine  (cytosol)
   Genes: CP036346_1_2792

Genes: CP036346_1_1398, CP036346_1_511, CP036346_1_639, CP036346_1_341, CP036346_1_2791, CP036346_1_577, CP036346_1_1982, CP036346_1_1903, CP036346_1_800, CP036346_1_1975, CP036346_1_1421, CP036346_1_2792, CP036346_1_1976, CP036346_1_1983